Amino sugar and nucleotide sugar metabolism in an organism or community that the file does not name
Subsystem of Accumulibacter_sp__SK-11_SEED_model (sandialabs/RetSynth), a genome-scale metabolic model of an organism or community that the file does not name. It holds 10 reactions and 11 genes.
The model file names no subsystems; reactions are grouped by the subsystem or pathway that their identifiers have in BiGG, VMH, KEGG or MetaCyc, so a group may be only a fragment of its pathway.

1. Acetyl-CoA:D-glucosamine-1-phosphate N-acetyltransferase, EC 2.3.1.4
   D-Glucosamine1-phosphate + Acetyl-CoA → H+ + N-Acetyl-D-glucosamine1-phosphate + CoA  (cytosol_0)
   Genes: kb|g.215461.CDS.116 and kb|g.215461.CDS.116

2. UTP:N-acetyl-alpha-D-glucosamine-1-phosphate uridylyltransferase, EC 2.7.7.23
   N-Acetyl-D-glucosamine1-phosphate + UTP ⇌ PPi + UDP-N-acetylglucosamine  (cytosol_0)
   Genes: kb|g.215461.CDS.116 and kb|g.215461.CDS.116

3. UDP-N-acetyl-D-glucosamine 4-epimerase, EC 5.1.3.7
   UDP-N-acetylglucosamine ⇌ UDP-N-acetyl-D-galactosamine  (cytosol_0)
   Genes: kb|g.215461.CDS.852 or kb|g.215461.CDS.1940 or kb|g.215461.CDS.2274

4. UDP-N-acetyl-D-glucosamine 2-epimerase, EC 5.1.3.14
   H2O + UDP-N-acetylglucosamine → UDP + N-Acetyl-D-mannosamine  (cytosol_0)
   Genes: kb|g.215461.CDS.300 or kb|g.215461.CDS.855

5. UDP-N-acetyl-D-glucosamine 2-epimerase, EC 5.1.3.14
   UDP-N-acetylglucosamine ⇌ UDP-N-acetyl-D-mannosamine  (cytosol_0)
   Genes: kb|g.215461.CDS.300 or kb|g.215461.CDS.855

6. Phosphoenolpyruvate:UDP-N-acetyl-D-glucosamine, EC 2.5.1.7
   Phosphoenolpyruvate + UDP-N-acetylglucosamine → UDP-N-acetylglucosamine enolpyruvate + H+ + Phosphate  (cytosol_0)
   Genes: unknown gene

7. UDP-N-acetylmuramate:NADP+ oxidoreductase, EC 1.1.1.158
   UDP-MurNAc + NADP ⇌ UDP-N-acetylglucosamine enolpyruvate + H+ + NADPH  (cytosol_0)
   Genes: kb|g.215461.CDS.162

8. D-Glucosamine 1-phosphate 1,6-phosphomutase, EC 5.4.2.2
   D-Glucosamine1-phosphate ⇌ D-Glucosamine phosphate  (cytosol_0)
   Genes: kb|g.215461.CDS.3344 or kb|g.215461.CDS.449

9. CDPglucose 4,6-hydro-lyase, EC 4.2.1.45
   CDP-glucose → H2O + CDP-4-dehydro-6-deoxy-D-glucose  (cytosol_0)
   Genes: kb|g.215461.CDS.1817

10. CTP:N-acylneuraminate cytidylyltransferase, EC 2.7.7.43
   Neu5Ac + CTP → CMP-N-acetylneuraminate + PPi  (cytosol_0)
   Genes: kb|g.215461.CDS.3439